Luo2022 - iLJ1162-genome-scale metabolic network Shewanella oneidensis MR-1 (matthew169169/aivc): Lysine degradation
Organism: Shewanella oneidensis MR-1
6 reactions and 9 genes.
The model file names no subsystems; reactions are grouped by the subsystem or pathway that their identifiers have in BiGG, VMH, KEGG or MetaCyc, so a group may be only a fragment of its pathway.

1. 6-Amino-2-oxohexanoate cyclation (rxn02916_c0)
   2-Oxo-6-aminocaproate => H2O + delta1-Piperideine-2-carboxylate  (cytosol)
   Genes: unknown gene
   Rhea 31070; KEGG R04175; MetaNetX MNXR95853

2. Butanoyl-CoA:(acceptor) 2,3-oxidoreductase (rxn00868_c0), EC 1.3.99.2
   NADH + H+ + Crotonyl-CoA => NAD + Butyryl-CoA  (cytosol)
   Genes: SO_2536 or SO_2492 or SO_1800 or SO_2395
   KEGG R01171; MetaNetX MNXR95305

3. N2 D 1 carboxylethyl L lysine NADP plus oxidoreductase L lysine forming (rxn00314_c0), EC 1.5.1.16
   H2O + NADP + Lysopine <=> NADPH + Pyruvate + L-Lysine + H+  (cytosol)
   Genes: SO_3354
   KEGG R00452

4. lysine racemase (rxn00320_c0), EC 5.1.1.9
   L-Lysine <=> D-Lysine  (cytosol)
   Genes: SO_0021 or SO_3088
   Rhea 22867; KEGG R00460; MetaNetX MNXR101263

5. L-lysine,NADPH:oxygen oxidoreductase (6-hydroxylating) (rxn00311_c0), EC 1.14.13.59
   NADPH + O2 + L-Lysine => H2O + NADP + N6-Hydroxy-L-lysine  (cytosol)
   Genes: SO_3030
   KEGG R00448

6. 5-Acetamidopentanoate amidohydrolase (rxn01632_c0), EC 3.5.1.-, 3.5.1.63
   H2O + 5-Acetamidopentanoate => Acetate + 5-Aminopentanoate  (cytosol)
   Genes: SO_4616
   KEGG R02276

Genes: SO_2536, SO_2492, SO_1800, SO_2395, SO_0021, SO_3088, SO_3354, SO_4616, SO_3030